Metabolic pathways - Catenulispora acidiphila (part 6 of 8)
KEGG pathway cai01100
Organism: Catenulispora acidiphila (Prokaryotes > Bacteria > Actinomycetota > Catenulispora)
Genes are placed on KEGG's reference pathway by orthology. The organism may not use every step.

Further reactions
2-Oxoglutarate <=> L-Glutamate. L-Glutamate + NAD+ + H2O <=> 2-Oxoglutarate + Ammonia + NADH + H+ (R00243, EC 1.4.1.2). Catalysed by glutamate dehydrogenase: Caci_7895.
Glyoxylate <=> 2-Hydroxy-3-oxopropanoate. 2 Glyoxylate <=> 2-Hydroxy-3-oxopropanoate + CO2 (R00013, EC 4.1.1.47). Catalysed by tartronate-semialdehyde synthase: Caci_4728.
(4R)-4-Hydroxy-2-oxoglutarate <=> L-erythro-4-Hydroxyglutamate. L-erythro-4-Hydroxyglutamate + 2-Oxoglutarate <=> (4R)-4-Hydroxy-2-oxoglutarate + L-Glutamate (R05052, EC 2.6.1.1). Catalysed by aspartate aminotransferase: Caci_0907.
Glyoxylate <=> Glycolate. Glycolate + Acceptor <=> Glyoxylate + Reduced acceptor (R00476, EC 1.1.99.14). Catalysed by glycolate dehydrogenase FAD-linked subunit: Caci_2483, Caci_5973; glycolate dehydrogenase FAD-binding subunit: Caci_5974; glycolate dehydrogenase iron-sulfur subunit: Caci_2484, Caci_5969.
Hydroxypyruvate <=> 2-Hydroxy-3-oxopropanoate (R01394, EC 5.3.1.22). Catalysed by hydroxypyruvate isomerase: Caci_4730.
Glycine <=> L-Threonine. L-Threonine <=> Glycine + Acetaldehyde (R00751, EC 4.1.2.48). Catalysed by threonine aldolase: Caci_6047.
Ammonia <=> Carbamoyl phosphate. ATP + Ammonia + HCO3- <=> ADP + Carbamoyl phosphate + H2O (R00150, EC 2.7.2.2). Catalysed by carbamate kinase: Caci_1878.
Pyruvate <=> (S)-Lactate. (S)-Lactate + 2 Ferricytochrome c <=> Pyruvate + 2 Ferrocytochrome c + 2 H+ (R00196, EC 1.1.2.3). Catalysed by L-lactate dehydrogenase (cytochrome): Caci_4852.
(S)-Lactate <=> Acetate. (S)-Lactate + Oxygen <=> Acetate + CO2 + H2O (R00319, EC 1.13.12.4). Catalysed by lactate 2-monooxygenase: Caci_4408.
Acetate <=> Acetyl-CoA. ATP + Acetate + CoA <=> ADP + Acetyl-CoA + Orthophosphate (R00229, EC 6.2.1.13). Catalysed by acetate---CoA ligase (ADP-forming): Caci_7443, Caci_8754.
Acetate <=> Acetyl adenylate. ATP + Acetate <=> Diphosphate + Acetyl adenylate (R00316, EC 6.2.1.1). Catalysed by acetyl-CoA synthetase: Caci_0067, Caci_4507.
Acetyl adenylate <=> Acetyl-CoA. Acetyl adenylate + CoA <=> AMP + Acetyl-CoA (R00236, EC 6.2.1.1). Catalysed by acetyl-CoA synthetase: Caci_0067, Caci_4507.
Acetaldehyde <=> Acetate. Acetaldehyde + NAD+ + H2O <=> Acetate + NADH + H+ (R00710, EC 1.2.1.3). Catalysed by aldehyde dehydrogenase (NAD+): Caci_0798, Caci_2132, Caci_7300.
Acetaldehyde <=> Acetate. Acetaldehyde + NADP+ + H2O <=> Acetate + NADPH + H+ (R00711, EC 1.2.1.-). Catalysed by aldehyde dehydrogenase: Caci_4527.
(S)-Lactate <=> (R)-Lactate (R01450, EC 5.1.2.1). Catalysed by lactate racemase: Caci_4917.
Pyruvate <=> L-Cysteine. L-Cysteine + H2O <=> Hydrogen sulfide + Pyruvate + Ammonia (R00782, EC 4.4.1.13). Catalysed by cysteine-S-conjugate beta-lyase: Caci_6332.
L-Cystine <=> Thiocysteine. L-Cystine + H2O <=> Pyruvate + Ammonia + Thiocysteine (R02408, EC 4.4.1.13). Catalysed by cysteine-S-conjugate beta-lyase: Caci_6332.
L-Cysteate <=> 3-Sulfopyruvate. L-Cysteate + 2-Oxoglutarate <=> 3-Sulfopyruvate + L-Glutamate (R02433, EC 2.6.1.1). Catalysed by aspartate aminotransferase: Caci_0907.
D-Alanine <=> D-Alanyl-D-alanine. ATP + 2 D-Alanine <=> ADP + Orthophosphate + D-Alanyl-D-alanine (R01150, EC 6.3.2.4). Catalysed by D-alanine-D-alanine ligase: Caci_8041, Caci_9048.
D-Alanine <=> O-D-Alanyl-poly(ribitol phosphate). ATP + D-Alanine + Poly(ribitol phosphate) <=> AMP + Diphosphate + O-D-Alanyl-poly(ribitol phosphate) (R02718, EC 6.1.1.13). Catalysed by D-alanine--poly(phosphoribitol) ligase subunit 1: Caci_3434.
Pyruvate <=> Mercaptopyruvate. Mercaptopyruvate + Thioredoxin <=> Hydrogen sulfide + Pyruvate + Thioredoxin disulfide (R03105, EC 2.8.1.2). Catalysed by thiosulfate/3-mercaptopyruvate sulfurtransferase: Caci_1776, Caci_8246.
3-Sulfinylpyruvate <=> 3-Sulfino-L-alanine. 3-Sulfino-L-alanine + 2-Oxoglutarate <=> 3-Sulfinylpyruvate + L-Glutamate (R02619, EC 2.6.1.1). Catalysed by aspartate aminotransferase: Caci_0907.
3-Sulfino-L-alanine <=> Sulfur dioxide. 3-Sulfino-L-alanine <=> L-Alanine + Sulfur dioxide (R00863, EC 4.1.1.12). Catalysed by aspartate 4-decarboxylase: Caci_1946.
L-Cysteine + [Enzyme]-cysteine <=> [Enzyme]-S-sulfanylcysteine. [Enzyme]-cysteine + L-Cysteine <=> [Enzyme]-S-sulfanylcysteine + L-Alanine (R07460, EC 2.8.1.7). Catalysed by cysteine desulfurase: Caci_1302.
3-Sulfino-L-alanine <=> Hypotaurine. 3-Sulfino-L-alanine <=> Hypotaurine + CO2 (R02466, EC 4.1.1.15). Catalysed by glutamate decarboxylase: Caci_8660.
Taurine <=> L-Cysteate. L-Cysteate <=> Taurine + CO2 (R01682, EC 4.1.1.15). Catalysed by glutamate decarboxylase: Caci_8660.
Taurine <=> Sulfoacetaldehyde. Taurine + 2-Oxoglutarate <=> Sulfoacetaldehyde + L-Glutamate (R01684, EC 2.6.1.55). Catalysed by taurine---2-oxoglutarate transaminase: Caci_0272.
Mercaptopyruvate <=> L-Cysteine. L-Cysteine + 2-Oxoglutarate <=> Mercaptopyruvate + Glutamate (R00896, EC 2.6.1.1). Catalysed by aspartate aminotransferase: Caci_0907.
Phosphoenolpyruvate <=> Pyruvate. Nucleoside triphosphate + Pyruvate <=> NDP + Phosphoenolpyruvate (R02320, EC 2.7.1.40). Catalysed by pyruvate kinase: Caci_5699.
Phosphoenolpyruvate <=> Enolpyruvoyl-2-diphospho-5'-guanosine. Phosphoenolpyruvate + GTP <=> Enolpyruvoyl-2-diphospho-5'-guanosine + Diphosphate (R12646, EC 2.7.7.105). Catalysed by 2-phospho-L-lactate/phosphoenolpyruvate guanylyltransferase: Caci_8045.
Enolpyruvoyl-2-diphospho-5'-guanosine <=> Dehydro coenzyme F420-0. Enolpyruvoyl-2-diphospho-5'-guanosine + 7,8-Didemethyl-8-hydroxy-5-deazariboflavin <=> GMP + Dehydro coenzyme F420-0 (R12648, EC 2.7.8.28). Catalysed by LPPG:FO 2-phospho-L-lactate transferase: Caci_7611.
Dehydro coenzyme F420-0 <=> Coenzyme F420-0. Coenzyme F420-0 + FMN <=> Dehydro coenzyme F420-0 + Reduced FMN (R12720, EC 1.3.8.17). Catalysed by dehydro coenzyme F420 reductase / coenzyme F420-0:L-glutamate ligase / coenzyme F420-1:gamma-L-glutamate ligase: Caci_7612.
Oxaloacetate <=> L-Aspartate. L-Aspartate + H2O + Oxygen <=> Oxaloacetate + Ammonia + Hydrogen peroxide (R00357, EC 1.4.3.16). Catalysed by L-aspartate oxidase: Caci_8381.
2-Oxoglutarate <=> Succinyl-CoA. 2-Oxoglutarate + CoA + NAD+ <=> Succinyl-CoA + CO2 + NADH + H+ (R08549, EC 1.2.1.105). Catalysed by dihydrolipoyl dehydrogenase: Caci_1830, Caci_2479; 2-oxoglutarate dehydrogenase E2 component (dihydrolipoamide succinyltransferase): Caci_5067; multifunctional 2-oxoglutarate metabolism enzyme: Caci_7565.
D-Glutamate <=> D-Glutamine. D-Glutamine + H2O <=> D-Glutamate + Ammonia (R01579, EC 3.5.1.2). Catalysed by glutaminase: Caci_7656; phosphoribosylformylglycinamidine synthase subunit PurQ / glutaminase: Caci_0290.
trans,trans-Farnesyl diphosphate <=> (1E,4S,5E,7R)-Germacra-1(10),5-dien-11-ol. trans,trans-Farnesyl diphosphate + H2O <=> (1E,4S,5E,7R)-Germacra-1(10),5-dien-11-ol + Diphosphate (R07647, EC 4.2.3.22). Catalysed by germacradienol/geosmin synthase: Caci_6200.
Succinate semialdehyde <=> 2,4-Dihydroxyhept-2-enedioate. Succinate semialdehyde + Pyruvate <=> 2,4-Dihydroxyhept-2-enedioate (R01647, EC 4.1.2.52). Catalysed by 4-hydroxy-2-oxoheptanedioate aldolase: Caci_3914.
2-Methylpropanoyl-CoA <=> 2-Methylprop-2-enoyl-CoA. 2-Methylpropanoyl-CoA + Acceptor <=> 2-Methylprop-2-enoyl-CoA + Reduced acceptor (R02661, EC 1.3.8.5, 1.3.8.7). Catalysed by acyl-CoA dehydrogenase: Caci_1151, Caci_2118, Caci_3222, Caci_4432, Caci_5525, Caci_6321, Caci_6995, Caci_7441, Caci_7442; short-chain 2-methylacyl-CoA dehydrogenase: Caci_2187.
2-Methylprop-2-enoyl-CoA <=> (S)-3-Hydroxyisobutyryl-CoA. 2-Methylprop-2-enoyl-CoA + H2O <=> (S)-3-Hydroxyisobutyryl-CoA (R04224, EC 4.2.1.17). Catalysed by enoyl-CoA hydratase: Caci_1281, Caci_7935; 3-hydroxyacyl-CoA dehydrogenase / enoyl-CoA hydratase / 3-hydroxybutyryl-CoA epimerase: Caci_5261.
(S)-Methylmalonate semialdehyde <=> Propanoyl-CoA. (S)-Methylmalonate semialdehyde + CoA + NAD+ <=> Propanoyl-CoA + CO2 + NADH + H+ (R00935, EC 1.2.1.27). Catalysed by malonate-semialdehyde dehydrogenase (acetylating) / methylmalonate-semialdehyde dehydrogenase: Caci_7087.
(S)-Methylmalonate semialdehyde <=> Methylmalonate. (S)-Methylmalonate semialdehyde + NAD+ + H2O <=> Methylmalonate + NADH + H+ (R03869, EC 1.2.1.3). Catalysed by aldehyde dehydrogenase (NAD+): Caci_0798, Caci_2132, Caci_7300.
(S)-Methylmalonate semialdehyde <=> L-3-Aminoisobutanoate. L-3-Aminoisobutanoate + 2-Oxoglutarate <=> (S)-Methylmalonate semialdehyde + L-Glutamate (R04188, EC 2.6.1.22). Catalysed by 4-aminobutyrate aminotransferase / (S)-3-amino-2-methylpropionate transaminase / 5-aminovalerate transaminase: Caci_7835.
2-Methylpropanoyl-CoA <=> [Dihydrolipoyllysine-residue (2-methylpropanoyl)transferase] S-(2-methylpropanoyl)dihydrolipoyllysine. 2-Methylpropanoyl-CoA + Enzyme N6-(dihydrolipoyl)lysine <=> CoA + [Dihydrolipoyllysine-residue (2-methylpropanoyl)transferase] S-(2-methylpropanoyl)dihydrolipoyllysine (R02662, EC 2.3.1.168). Catalysed by 2-oxoisovalerate dehydrogenase E2 component (dihydrolipoyl transacylase): Caci_0091, Caci_6169.
Phenylpyruvate <=> 2-Hydroxyphenylacetate. Phenylpyruvate + Oxygen <=> 2-Hydroxyphenylacetate + CO2 (R01372, EC 1.13.11.27). Catalysed by 4-hydroxyphenylpyruvate dioxygenase: Caci_1486.
2-Phenylacetamide <=> Phenylacetic acid. 2-Phenylacetamide + H2O <=> Phenylacetic acid + Ammonia (R02540, EC 3.5.1.4). Catalysed by amidase: Caci_1505.
Benzene-1,2,4-triol <=> 2-Maleylacetate. Benzene-1,2,4-triol + Oxygen <=> 2-Maleylacetate (R03891, EC 1.13.11.37). Catalysed by hydroxyquinol 1,2-dioxygenase: Caci_4340.
Benzene-1,2,4-triol <=> 3-Hydroxy-cis,cis-muconate. Benzene-1,2,4-triol + Oxygen <=> 3-Hydroxy-cis,cis-muconate (R04061, EC 1.13.11.37). Catalysed by hydroxyquinol 1,2-dioxygenase: Caci_4340.
Maleylpyruvate <=> 3-Fumarylpyruvate (R03868, EC 5.2.1.4). Catalysed by maleylpyruvate isomerase: Caci_5617.
3-Fumarylpyruvate <=> Fumarate + Pyruvate. 3-Fumarylpyruvate + H2O <=> Fumarate + Pyruvate (R01085, EC 3.7.1.5). Catalysed by acylpyruvate hydrolase: Caci_6464.
L-Phenylalanine <=> 2-Phenylacetamide. L-Phenylalanine + Oxygen <=> 2-Phenylacetamide + CO2 (R00698, EC 1.11.1.21). Catalysed by catalase-peroxidase: Caci_4453.
3-(4-Hydroxyphenyl)pyruvate <=> (S)-4-Hydroxymandelate. 3-(4-Hydroxyphenyl)pyruvate + Oxygen <=> (S)-4-Hydroxymandelate + CO2 (R06632, EC 1.13.11.46). Catalysed by 4-hydroxymandelate synthase: Caci_3256.
4-Hydroxyphenylglyoxylate <=> L-4-Hydroxyphenylglycine. 4-Hydroxyphenylglyoxylate + L-Tyrosine <=> L-4-Hydroxyphenylglycine + 3-(4-Hydroxyphenyl)pyruvate (R06626, EC 2.6.1.103). Catalysed by (S)-3,5-dihydroxyphenylglycine transaminase: Caci_3266.
Mandelonitrile <=> Prunasin. Prunasin + H2O <=> Mandelonitrile + D-Glucose (R02558, EC 3.2.1.21). Catalysed by beta-glucosidase: Caci_1609, Caci_3845, Caci_4883, Caci_5221, Caci_6130; beta-glucosidase: Caci_1349, Caci_5333.
Prunasin <=> Amygdalin. Prunasin + D-Glucose <=> Amygdalin + H2O (R02985, EC 3.2.1.21). Catalysed by beta-glucosidase: Caci_1609, Caci_3845, Caci_4883, Caci_5221, Caci_6130; beta-glucosidase: Caci_1349, Caci_5333.
Quercetin <=> Isoquercitrin. Isoquercitrin + H2O <=> Quercetin + beta-D-Glucose (R13065, EC 3.2.1.21). Catalysed by beta-glucosidase: Caci_1609, Caci_3845, Caci_4883, Caci_5221, Caci_6130; beta-glucosidase: Caci_1349, Caci_5333.
4-Coumaryl alcohol <=> p-Hydroxyphenyl lignin (R04007, EC 1.11.1.21). Catalysed by catalase-peroxidase: Caci_4453.
Coniferyl alcohol <=> Guaiacyl lignin (R02596, EC 1.11.1.21). Catalysed by catalase-peroxidase: Caci_4453.
Sinapyl alcohol <=> Syringyl lignin (R03919, EC 1.11.1.21). Catalysed by catalase-peroxidase: Caci_4453.
Itaconate <=> Itaconyl-CoA. ATP + Itaconate + CoA <=> ADP + Orthophosphate + Itaconyl-CoA (R02404, EC 6.2.1.5). Catalysed by succinyl-CoA synthetase alpha subunit: Caci_7986; succinyl-CoA synthetase beta subunit: Caci_7987.
2-Deoxy-5-keto-D-gluconic acid 6-phosphate <=> 2-Deoxy-5-keto-D-gluconic acid. 2-Deoxy-5-keto-D-gluconic acid + ATP <=> 2-Deoxy-5-keto-D-gluconic acid 6-phosphate + ADP (R05661, EC 2.7.1.92). Catalysed by 5-dehydro-2-deoxygluconokinase: Caci_4488.
D-Fructose 6-phosphate <=> D-Fructose 1,6-bisphosphate. Diphosphate + D-Fructose 6-phosphate <=> Orthophosphate + D-Fructose 1,6-bisphosphate (R00764, EC 2.7.1.90). Catalysed by ATP-dependent phosphofructokinase / diphosphate-dependent phosphofructokinase: Caci_6053.
D-Ribulose 5-phosphate <=> D-Ribulose. ATP + D-Ribulose <=> ADP + D-Ribulose 5-phosphate (R01526, EC 2.7.1.16). Catalysed by L-ribulokinase: Caci_4715.
GTP <=> Guanosine 3'-diphosphate 5'-triphosphate. ATP + GTP <=> AMP + Guanosine 3'-diphosphate 5'-triphosphate (R00429, EC 2.7.6.5). Catalysed by GTP diphosphokinase / guanosine-3',5'-bis(diphosphate) 3'-diphosphatase: Caci_2359.
Guanosine 3'-diphosphate 5'-triphosphate <=> Guanosine 3',5'-bis(diphosphate). Guanosine 3'-diphosphate 5'-triphosphate + H2O <=> Guanosine 3',5'-bis(diphosphate) + Orthophosphate (R03409, EC 3.6.1.11, 3.6.1.40). Catalysed by exopolyphosphatase / guanosine-5'-triphosphate,3'-diphosphate pyrophosphatase: Caci_0153, Caci_8357.
Guanosine 3',5'-bis(diphosphate) <=> GDP. Guanosine 3',5'-bis(diphosphate) + H2O <=> GDP + Diphosphate (R00336, EC 3.1.7.2). Catalysed by GTP diphosphokinase / guanosine-3',5'-bis(diphosphate) 3'-diphosphatase: Caci_2359.
GDP <=> GTP. GTP + Pyruvate <=> GDP + Phosphoenolpyruvate (R00430, EC 2.7.1.40). Catalysed by pyruvate kinase: Caci_5699.
GTP <=> 3',5'-Cyclic GMP. GTP <=> 3',5'-Cyclic GMP + Diphosphate (R00434, EC 4.6.1.1). Catalysed by adenylate cyclase: Caci_0817; adenylate cyclase, class 2: Caci_2820.
Guanine <=> GMP. GMP + Diphosphate <=> Guanine + 5-Phospho-alpha-D-ribose 1-diphosphate (R01229, EC 2.4.2.8). Catalysed by hypoxanthine phosphoribosyltransferase: Caci_8427.
Xanthine <=> Xanthosine 5'-phosphate. Xanthosine 5'-phosphate + Diphosphate <=> Xanthine + 5-Phospho-alpha-D-ribose 1-diphosphate (R02142, EC 2.4.2.8). Catalysed by hypoxanthine phosphoribosyltransferase: Caci_8427.
Xanthosine 5'-phosphate <=> Xanthosine. Xanthosine 5'-phosphate + H2O <=> Xanthosine + Orthophosphate (R02719, EC 3.1.3.5). Catalysed by 5'-nucleotidase: Caci_2194.
Xanthosine <=> Xanthine. Xanthosine + Orthophosphate <=> Xanthine + alpha-D-Ribose 1-phosphate (R02297, EC 2.4.2.1). Catalysed by purine-nucleoside phosphorylase: Caci_0804.
dGTP <=> dGMP. dGTP + H2O <=> dGMP + Diphosphate (R01855, EC 3.6.1.-). Catalysed by XTP/dITP diphosphohydrolase: Caci_7551.
dGTP <=> Deoxyguanosine. dGTP + H2O <=> Deoxyguanosine + Triphosphate (R01856, EC 3.1.5.1). Catalysed by dGTPase: Caci_7023.
Deoxyguanosine <=> dGMP. dGMP + H2O <=> Deoxyguanosine + Orthophosphate (R01968, EC 3.1.3.5). Catalysed by 5'-nucleotidase: Caci_2194.
Deoxyguanosine <=> Guanine. Deoxyguanosine + Orthophosphate <=> Guanine + 2-Deoxy-D-ribose 1-phosphate (R01969, EC 2.4.2.1). Catalysed by purine-nucleoside phosphorylase: Caci_0804.
Tetrahydrofolate <=> 10-Formyltetrahydrofolate. 10-Formyltetrahydrofolate + H2O <=> Formate + Tetrahydrofolate (R00944, EC 3.5.1.10). Catalysed by formyltetrahydrofolate deformylase: Caci_8736.
Folinic acid <=> 5,10-Methenyltetrahydrofolate. ATP + Folinic acid + H+ <=> ADP + Orthophosphate + 5,10-Methenyltetrahydrofolate (R02301, EC 6.3.3.2). Catalysed by 5-formyltetrahydrofolate cyclo-ligase: Caci_0110.
Tetrahydrofolate <=> 10-Formyltetrahydrofolate. L-Methionyl-tRNA + 10-Formyltetrahydrofolate <=> Tetrahydrofolate + N-Formylmethionyl-tRNA (R03940, EC 2.1.2.9). Catalysed by methionyl-tRNA formyltransferase: Caci_3099.
Tetrahydrofolate <=> 5,10-Methenyltetrahydrofolate. 5'-Phosphoribosylglycinamide + 5,10-Methenyltetrahydrofolate + H2O <=> 5'-Phosphoribosyl-N-formylglycinamide + Tetrahydrofolate (R04326, EC 2.1.2.2). Catalysed by phosphoribosylglycinamide formyltransferase 1: Caci_7981.
L-Methionine <=> Methanethiol. O-Acetyl-L-homoserine + Methanethiol <=> L-Methionine + Acetate (R00651, EC 2.5.1.49). Catalysed by O-acetylhomoserine (thiol)-lyase: Caci_6243.
Thiosulfate <=> Sulfite. Thiosulfate + Cyanide ion <=> Sulfite + Thiocyanate (R01931, EC 2.8.1.1). Catalysed by thiosulfate/3-mercaptopyruvate sulfurtransferase: Caci_1776, Caci_8246.
Adenylyl sulfate <=> P1,P4-Bis(5'-adenosyl)tetraphosphate. Adenylyl sulfate + ATP <=> Sulfate + P1,P4-Bis(5'-adenosyl)tetraphosphate (R01618, EC 2.7.7.53). Catalysed by ATP adenylyltransferase: Caci_2335.
AMP <=> Adenosine. ATP + Adenosine <=> ADP + AMP (R00185, EC 2.7.1.20). Catalysed by adenosine kinase: Caci_1665.
Adenosine <=> Adenine. Adenosine + Orthophosphate <=> Adenine + alpha-D-Ribose 1-phosphate (R01561, EC 2.4.2.1). Catalysed by purine-nucleoside phosphorylase: Caci_0804; purine-nucleoside/S-methyl-5'-thioadenosine phosphorylase / adenosine deaminase: Caci_6103.
AMP <=> Adenine. AMP + Diphosphate <=> Adenine + 5-Phospho-alpha-D-ribose 1-diphosphate (R00190, EC 2.4.2.7). Catalysed by adenine phosphoribosyltransferase: Caci_2358, Caci_8958.
P1,P4-Bis(5'-adenosyl)tetraphosphate <=> ADP. ADP + ATP <=> Orthophosphate + P1,P4-Bis(5'-adenosyl)tetraphosphate (R00126, EC 2.7.7.53). Catalysed by ATP adenylyltransferase: Caci_2335.
ATP <=> 3',5'-Cyclic AMP. ATP <=> 3',5'-Cyclic AMP + Diphosphate (R00089, EC 4.6.1.1). Catalysed by adenylate cyclase: Caci_0817; adenylate cyclase, class 2: Caci_2820.
3',5'-Cyclic AMP <=> AMP. 3',5'-Cyclic AMP + H2O <=> AMP (R00191, EC 3.1.4.53). Catalysed by 3',5'-cyclic-AMP phosphodiesterase: Caci_8888.
dATP <=> dADP. dATP + Pyruvate <=> dADP + Phosphoenolpyruvate (R01138, EC 2.7.1.40). Catalysed by pyruvate kinase: Caci_5699.
dADP <=> dAMP. ATP + dAMP <=> ADP + dADP (R01547, EC 2.7.4.3). Catalysed by adenylate kinase: Caci_0952.
dAMP <=> Deoxyadenosine. dAMP + H2O <=> Deoxyadenosine + Orthophosphate (R02088, EC 3.1.3.5). Catalysed by 5'-nucleotidase: Caci_2194.
Deoxyadenosine <=> Deoxyinosine. Deoxyadenosine + H2O <=> Deoxyinosine + Ammonia (R02556, EC 3.5.4.4). Catalysed by adenosine deaminase: Caci_0789.
Deoxyadenosine <=> Adenine. Deoxyadenosine + Orthophosphate <=> Adenine + 2-Deoxy-D-ribose 1-phosphate (R02557, EC 2.4.2.1). Catalysed by purine-nucleoside phosphorylase: Caci_0804.
Methanesulfonic acid <=> Sulfite. Methanesulfonic acid + Reduced FMN + Oxygen <=> FMN + Sulfite + H2O + Formaldehyde (R10206, EC 1.14.14.34, 1.14.14.5). Catalysed by FMN reductase: Caci_0568, Caci_3775, Caci_4303; alkanesulfonate monooxygenase: Caci_2768, Caci_2771, Caci_2773, Caci_3764, Caci_3778.
L-Methionine <=> Methanethiol. L-Methionine + H2O <=> Methanethiol + Ammonia + 2-Oxobutanoate (R00654, EC 4.4.1.11). Catalysed by methionine-gamma-lyase: Caci_5539.
Cob(I)yrinate a,c diamide <=> Adenosyl cobyrinate a,c diamide. Cob(I)yrinate a,c diamide + ATP <=> Adenosyl cobyrinate a,c diamide + Triphosphate (R05220, EC 2.5.1.17). Catalysed by cob(I)alamin adenosyltransferase: Caci_1221; cob(I)alamin adenosyltransferase: Caci_6038.
1-(5'-Phosphoribosyl)-5-amino-4-imidazolecarboxamide <=> 5-Amino-4-imidazolecarboxyamide. 1-(5'-Phosphoribosyl)-5-amino-4-imidazolecarboxamide + Diphosphate <=> 5-Amino-4-imidazolecarboxyamide + 5-Phospho-alpha-D-ribose 1-diphosphate (R04378, EC 2.4.2.7). Catalysed by adenine phosphoribosyltransferase: Caci_2358, Caci_8958.
Hypoxanthine <=> Deoxyinosine. Deoxyinosine + Orthophosphate <=> Hypoxanthine + 2-Deoxy-D-ribose 1-phosphate (R02748, EC 2.4.2.1). Catalysed by purine-nucleoside phosphorylase: Caci_0804.
IMP <=> Hypoxanthine. IMP + Diphosphate <=> Hypoxanthine + 5-Phospho-alpha-D-ribose 1-diphosphate (R01132, EC 2.4.2.8). Catalysed by hypoxanthine phosphoribosyltransferase: Caci_8427.
IMP <=> GMP. IMP + Ammonia + NADP+ <=> GMP + NADPH + H+ (R01134, EC 1.7.1.7). Catalysed by GMP reductase: Caci_2202.
Dimethylallyl diphosphate <=> tRNA containing 6-isopentenyladenosine. Dimethylallyl diphosphate + tRNA adenine <=> Diphosphate + tRNA containing 6-isopentenyladenosine (R01122, EC 2.5.1.75). Catalysed by tRNA dimethylallyltransferase: Caci_1622.
3-Methyl-2-oxobutanoic acid <=> L-Valine. L-Valine + H2O + NAD+ <=> 3-Methyl-2-oxobutanoic acid + Ammonia + NADH + H+ (R01434, EC 1.4.1.23, 1.4.1.9). Catalysed by leucine dehydrogenase: Caci_4348; valine dehydrogenase (NAD+): Caci_0299.
3-Methyl-2-oxobutanoic acid <=> [Dihydrolipoyllysine-residue (2-methylpropanoyl)transferase] S-(2-methylpropanoyl)dihydrolipoyllysine. 3-Methyl-2-oxobutanoic acid + Enzyme N6-(lipoyl)lysine <=> [Dihydrolipoyllysine-residue (2-methylpropanoyl)transferase] S-(2-methylpropanoyl)dihydrolipoyllysine + CO2 (R01701, EC 1.2.4.4). Catalysed by 2-oxoisovalerate dehydrogenase E1 component subunit alpha: Caci_0093, Caci_6171; 2-oxoisovalerate dehydrogenase E1 component subunit beta: Caci_0092, Caci_6170.
2-Oxobutanoate <=> 2-(alpha-Hydroxypropyl)thiamine diphosphate. 2-Oxobutanoate + Thiamin diphosphate <=> 2-(alpha-Hydroxypropyl)thiamine diphosphate + CO2 (R10996, EC 1.2.4.4). Catalysed by 2-oxoisovalerate dehydrogenase E1 component subunit alpha: Caci_0093, Caci_6171; 2-oxoisovalerate dehydrogenase E1 component subunit beta: Caci_0092, Caci_6170.
2-(alpha-Hydroxypropyl)thiamine diphosphate <=> Enzyme N6-(S-propyldihydrolipoyl)lysine. 2-(alpha-Hydroxypropyl)thiamine diphosphate + Enzyme N6-(lipoyl)lysine <=> Enzyme N6-(S-propyldihydrolipoyl)lysine + Thiamin diphosphate (R10997, EC 1.2.4.4). Catalysed by 2-oxoisovalerate dehydrogenase E1 component subunit alpha: Caci_0093, Caci_6171; 2-oxoisovalerate dehydrogenase E1 component subunit beta: Caci_0092, Caci_6170.
(S)-3-Methyl-2-oxopentanoic acid <=> L-Isoleucine. L-Isoleucine + NAD+ + H2O <=> (S)-3-Methyl-2-oxopentanoic acid + Ammonia + NADH + H+ (R02196, EC 1.4.1.9). Catalysed by leucine dehydrogenase: Caci_4348.
(S)-3-Methyl-2-oxopentanoic acid <=> [Dihydrolipoyllysine-residue (2-methylpropanoyl)transferase] S-(2-methylbutanoyl)dihydrolipoyllysine. (S)-3-Methyl-2-oxopentanoic acid + Enzyme N6-(lipoyl)lysine <=> [Dihydrolipoyllysine-residue (2-methylpropanoyl)transferase] S-(2-methylbutanoyl)dihydrolipoyllysine + CO2 (R04225, EC 1.2.4.4). Catalysed by 2-oxoisovalerate dehydrogenase E1 component subunit alpha: Caci_0093, Caci_6171; 2-oxoisovalerate dehydrogenase E1 component subunit beta: Caci_0092, Caci_6170.
(S)-2-Methylbutanoyl-CoA <=> [Dihydrolipoyllysine-residue (2-methylpropanoyl)transferase] S-(2-methylbutanoyl)dihydrolipoyllysine. (S)-2-Methylbutanoyl-CoA + Enzyme N6-(dihydrolipoyl)lysine <=> CoA + [Dihydrolipoyllysine-residue (2-methylpropanoyl)transferase] S-(2-methylbutanoyl)dihydrolipoyllysine (R03174, EC 2.3.1.168). Catalysed by 2-oxoisovalerate dehydrogenase E2 component (dihydrolipoyl transacylase): Caci_0091, Caci_6169.
alpha-D-Glucose <=> D-Fructose (R00878, EC 5.3.1.5). Catalysed by xylose isomerase: Caci_6687.
D-Fructose <=> D-Fructose 6-phosphate. ATP + D-Fructose <=> ADP + D-Fructose 6-phosphate (R00760, EC 2.7.1.4). Catalysed by fructokinase: Caci_5753.
D-Fructose 1-phosphate <=> Glycerone phosphate. D-Fructose 1-phosphate <=> Glycerone phosphate + D-Glyceraldehyde (R02568, EC 4.1.2.13). Catalysed by fructose-bisphosphate aldolase, class II: Caci_5906, Caci_8387.
D-Fructose 1-phosphate <=> D-Fructose 1,6-bisphosphate. ATP + D-Fructose 1-phosphate <=> ADP + D-Fructose 1,6-bisphosphate (R13203, EC 2.7.1.56). Catalysed by 1-phosphofructokinase: Caci_5272.
alpha-D-Glucose <=> beta-D-Glucose (R01602, EC 5.1.3.3). Catalysed by aldose 1-epimerase: Caci_1836, Caci_4369, Caci_8681.
beta-D-Glucose <=> beta-D-Glucose 6-phosphate. ATP + beta-D-Glucose <=> ADP + beta-D-Glucose 6-phosphate (R01600, EC 2.7.1.2). Catalysed by glucokinase: Caci_0661, Caci_2260, Caci_2663, Caci_5908, Caci_6063.
alpha-D-Glucose <=> Dextrin. Dextrin + H2O <=> D-Glucose + Dextrin (R01791, EC 3.2.1.3). Catalysed by glucoamylase: Caci_7155.
alpha-D-Glucose 6-phosphate <=> alpha-D-Glucose. Protein N(pi)-phospho-L-histidine + D-Glucose <=> Protein histidine + alpha-D-Glucose 6-phosphate (R02738, EC 2.7.1.199). Catalysed by sugar PTS system EIIA component: Caci_8114.
CTP <=> CMP. CTP + H2O <=> CMP + Diphosphate (R00515, EC 3.6.1.-). Catalysed by nucleoside triphosphate pyrophosphatase: Caci_0823.
CMP <=> Cytidine. CMP + H2O <=> Cytidine + Orthophosphate (R00511, EC 3.1.3.5). Catalysed by 5'-nucleotidase: Caci_2194.
Cytidine <=> Uridine. Cytidine + H2O <=> Uridine + Ammonia (R01878, EC 3.5.4.5). Catalysed by cytidine deaminase: Caci_0786.
Barbiturate <=> 3-Oxo-3-ureidopropanoate. Barbiturate + H2O <=> 3-Oxo-3-ureidopropanoate (R02139, EC 3.5.2.1). Catalysed by barbiturase: Caci_1879.
Uracil <=> Pseudouridine 5'-phosphate. Uracil + D-Ribose 5-phosphate <=> Pseudouridine 5'-phosphate + H2O (R01055, EC 4.2.1.70). Catalysed by pseudouridylate synthase: Caci_1754.
CDP <=> CMP. ATP + CMP <=> ADP + CDP (R00512, EC 2.7.4.25). Catalysed by CMP/dCMP kinase: Caci_3061.
dCTP <=> dUTP. dCTP + H2O <=> dUTP + Ammonia (R02325, EC 3.5.4.13). Catalysed by dCTP deaminase: Caci_8794.
dUDP <=> dUMP. ATP + dUMP <=> ADP + dUDP (R02098, EC 2.7.4.9). Catalysed by dTMP kinase: Caci_8399.
Cadaverine <=> 5-Aminopentanal. Cadaverine + H2O + Oxygen <=> 5-Aminopentanal + Ammonia + Hydrogen peroxide (R06740, EC 1.4.3.21). Catalysed by primary-amine oxidase: Caci_2627.
L-Serine <=> Dehydroalanine. L-Serine <=> Dehydroalanine + H2O (R00590, EC 4.3.1.17). Catalysed by L-serine dehydratase: Caci_0679.
L-Serine <=> L-Cysteine. L-Serine + Hydrogen sulfide <=> L-Cysteine + H2O (R00891, EC 4.2.1.22). Catalysed by cystathionine beta-synthase: Caci_0644.
L-Serine <=> 5,10-Methylenetetrahydromethanopterin. L-Serine + 5,6,7,8-Tetrahydromethanopterin <=> 5,10-Methylenetetrahydromethanopterin + Glycine + H2O (R09099, EC 2.1.2.1). Catalysed by glycine hydroxymethyltransferase: Caci_1644.
D-Glycerate <=> 2-Hydroxy-3-oxopropanoate. D-Glycerate + NAD+ <=> 2-Hydroxy-3-oxopropanoate + NADH + H+ (R01745, EC 1.1.1.60). Catalysed by 2-hydroxy-3-oxopropionate reductase: Caci_4729.
D-Glycerate <=> 2-Hydroxy-3-oxopropanoate. D-Glycerate + NADP+ <=> 2-Hydroxy-3-oxopropanoate + NADPH + H+ (R01747, EC 1.1.1.60). Catalysed by 2-hydroxy-3-oxopropionate reductase: Caci_4729.
Chitin <=> N-Acetyl-D-glucosamine. Chitin + H2O <=> N-Acetyl-D-glucosamine + Chitin (R01206, EC 3.2.1.14). Catalysed by chitinase: Caci_3717, Caci_5624, Caci_6134, Caci_6135.
Chitin <=> Chitobiose. Chitin + H2O <=> Chitobiose + Chitin (R02334, EC 3.2.1.14). Catalysed by chitinase: Caci_3717, Caci_5624, Caci_6134, Caci_6135.
Chitobiose <=> N-Acetyl-D-glucosamine. Chitobiose + H2O <=> 2 N-Acetyl-D-glucosamine (R00022, EC 3.2.1.52). Catalysed by beta-N-acetylhexosaminidase: Caci_3167, Caci_4512, Caci_7718; hexosaminidase: Caci_4251, Caci_4810, Caci_5654, Caci_7198, Caci_8105.
Uroporphyrinogen I <=> Coproporphyrinogen I. Uroporphyrinogen I <=> Coproporphyrinogen I + 4 CO2 (R04972, EC 4.1.1.37). Catalysed by uroporphyrinogen decarboxylase: Caci_6783.
Protoporphyrin <=> Magnesium protoporphyrin. ATP + Protoporphyrin + Magnesium cation + H2O <=> ADP + Orthophosphate + Magnesium protoporphyrin + 2 H+ (R03877, EC 6.6.1.1). Catalysed by magnesium chelatase subunit D: Caci_6039.
Heme <=> Heme O. Heme + H2O + trans,trans-Farnesyl diphosphate <=> Heme O + Diphosphate (R07411, EC 2.5.1.141). Catalysed by heme o synthase: Caci_2247.
Heme O <=> Heme A. Heme O + H2O + 2 Acceptor <=> Heme A + 2 Reduced acceptor (R07412, EC 1.17.99.9). Catalysed by heme a synthase: Caci_2249.
Hydroxyproline <=> L-1-Pyrroline-3-hydroxy-5-carboxylate. Hydroxyproline + NAD+ <=> L-1-Pyrroline-3-hydroxy-5-carboxylate + NADH + H+ (R03291, EC 1.5.1.2). Catalysed by pyrroline-5-carboxylate reductase: Caci_8353.
Hydroxyproline <=> L-1-Pyrroline-3-hydroxy-5-carboxylate. Hydroxyproline + NADP+ <=> L-1-Pyrroline-3-hydroxy-5-carboxylate + NADPH + H+ (R03293, EC 1.5.1.2). Catalysed by pyrroline-5-carboxylate reductase: Caci_8353.
L-Proline <=> D-Proline (R01255, EC 5.1.1.4). Catalysed by proline racemase: Caci_5915.
UMP <=> UTP. UTP + H2O <=> UMP + Diphosphate (R00662, EC 3.6.1.-). Catalysed by nucleoside triphosphate pyrophosphatase: Caci_0823.
UMP <=> Uridine. UMP + H2O <=> Uridine + Orthophosphate (R00963, EC 3.1.3.5). Catalysed by 5'-nucleotidase: Caci_2194.
UMP <=> Uracil. UMP + Diphosphate <=> Uracil + 5-Phospho-alpha-D-ribose 1-diphosphate (R00966, EC 2.4.2.9). Catalysed by uracil phosphoribosyltransferase: Caci_8568; pyrimidine operon attenuation protein / uracil phosphoribosyltransferase: Caci_2400.
Thiamin diphosphate <=> Thiamin monophosphate. Thiamin diphosphate + H2O <=> Thiamin monophosphate + Orthophosphate (R00615, EC 3.6.1.-). Catalysed by ribosome biogenesis GTPase / thiamine phosphate phosphatase: Caci_7891.
Thiamin diphosphate <=> Thiamin triphosphate. Thiamin diphosphate + ADP <=> Thiamin triphosphate + AMP (R11319, EC 2.7.4.3). Catalysed by adenylate kinase: Caci_0952.
1-Phosphatidyl-D-myo-inositol <=> Inositol 1-phosphate. 1-Phosphatidyl-D-myo-inositol + H2O <=> Inositol 1-phosphate + 1,2-Diacyl-sn-glycerol (R03332, EC 3.1.4.3, 4.6.1.13). Catalysed by phospholipase C: Caci_0180, Caci_0605, Caci_3844, Caci_5107, Caci_5955, Caci_7366, Caci_7483; 1-phosphatidylinositol phosphodiesterase: Caci_6736.
myo-Inositol <=> 2,4,6/3,5-Pentahydroxycyclohexanone. myo-Inositol + NAD+ <=> 2,4,6/3,5-Pentahydroxycyclohexanone + NADH + H+ (R01183, EC 1.1.1.18). Catalysed by myo-inositol 2-dehydrogenase / D-chiro-inositol 1-dehydrogenase: Caci_4486.
2,4,6/3,5-Pentahydroxycyclohexanone <=> 3D-3,5/4-Trihydroxycyclohexane-1,2-dione. 2,4,6/3,5-Pentahydroxycyclohexanone <=> 3D-3,5/4-Trihydroxycyclohexane-1,2-dione + H2O (R02782, EC 4.2.1.44). Catalysed by inosose dehydratase: Caci_1717, Caci_4487.
3D-3,5/4-Trihydroxycyclohexane-1,2-dione <=> 5-Deoxy-D-glucuronate. 3D-3,5/4-Trihydroxycyclohexane-1,2-dione + H2O <=> 5-Deoxy-D-glucuronate (R08603, EC 3.7.1.22). Catalysed by 3D-(3,5/4)-trihydroxycyclohexane-1,2-dione acylhydrolase (decyclizing): Caci_4491.
5-Deoxy-D-glucuronate <=> 2-Deoxy-5-keto-D-gluconic acid (R08503, EC 5.3.1.30). Catalysed by 5-deoxy-glucuronate isomerase: Caci_1724.
